sboModelWorkspacePreProteins (franciscozorrilla/Chalmers-iGEM2018): Nicotinate and nicotinamide metabolism
Organism: an organism or community that the file does not name
26 reactions and 25 genes.

reaction | equation | compartment | EC | gene rule | PMID
r_0076: 5'-nucleotidase (CMP) | CMP + H2O -> cytidine + phosphate | cytoplasm | 3.1.3.- | KQC44070.1 or KQC44348.1 | -
r_0077: 5'-nucleotidase (IMP) | H2O + IMP -> inosine + phosphate | cytoplasm | 3.1.3.99 | KQC41003.1 | -
r_0951: inosine phosphorylase | inosine + phosphate <-> alpha-D-ribose 1-phosphate(2-) + hypoxanthine | cytoplasm | 2.4.2.1 | KQC42311.1 | -
r_0949: guanosine phosphorylase | guanosine + phosphate <-> alpha-D-ribose 1-phosphate(2-) + guanine | cytoplasm | 2.4.2.1 | KQC42311.1 | -
r_0078: 5'-nucleotidase (UMP) | H2O + UMP -> phosphate + uridine | cytoplasm | 3.1.3.- | KQC44070.1 or KQC44348.1 | -
r_4045: uridine hydrolase | H2O + uridine -> D-ribose + uracil | cytoplasm | 3.2.2.3 | KQC44600.1 | -
r_0764: NAD diphosphatase | H2O + NAD -> AMP + 2 H+ + NMN | peroxisome | 3.6.1.22 | KQC43937.1 | -
r_0765: NAD kinase | ATP + NAD -> ADP + H+ + NADP(+) | cytoplasm | 2.7.1.23, 2.7.1.86 | KQC40449.1 or KQC42933.1 or KQC44276.1 | -
r_1023: succinate-semialdehyde dehydrogenase (NADP) | H2O + NADP(+) + succinic semialdehyde -> 2 H+ + NADPH + succinate | cytoplasm | 1.2.1.16 | KQC45425.1 | -
r_0766: NAD kinase | ATP + NAD -> ADP + H+ + NADP(+) | mitochondrion | 2.7.1.23, 2.7.1.86 | KQC40449.1 or KQC42933.1 or KQC44276.1 | -
r_0767: NAD nucleosidase nuclear | H2O + NAD -> ADP-ribose + H+ + nicotinamide | nucleus | 3.5.1.- | KQC40608.1 or KQC41114.1 or KQC41200.1 or KQC44786.1 or KQC44999.1 or KQC45821.1 | -
r_0769: NAD synthase | ATP + deamido-NAD(+) + H2O + L-glutamine <-> AMP + diphosphate + H+ + L-glutamate + NAD | nucleus | 6.3.5.1 | KQC43499.1 | -
r_0771: NADH kinase | ATP + NADH -> ADP + H+ + NADPH | cytoplasm | 2.7.1.23, 2.7.1.86 | KQC40449.1 or KQC42933.1 or KQC44276.1 | -
r_0772: NADH kinase mitochondrial | ATP + NADH -> ADP + H+ + NADPH | mitochondrion | 2.7.1.23, 2.7.1.86 | KQC40449.1 or KQC42933.1 or KQC44276.1 | -
r_0775: NAPRtase | H+ + nicotinate + PRPP -> diphosphate + nicotinic acid D-ribonucleotide | mitochondrion | 6.3.4.21 | KQC40955.1 | -
r_0784: nicotinamide-nucleotide adenylyltransferase | ATP + H+ + NMN -> diphosphate + NAD | nucleus | 2.7.7.1, 2.7.7.18 | KQC42409.1 or KQC43869.1 | -
r_0786: nicotinate-nucleotide diphosphorylase (carboxylating) | 2 H+ + PRPP + quinolinate -> CO2 + diphosphate + nicotinic acid D-ribonucleotide | cytoplasm | 2.4.2.19 | KQC44113.1 | -
r_0785: nicotinate-nucleotide adenylyltransferase | ATP + H+ + nicotinic acid D-ribonucleotide -> deamido-NAD(+) + diphosphate | cytoplasm | 2.7.7.1, 2.7.7.18 | KQC42409.1 or KQC43869.1 | -
r_0768: NAD synthase | ATP + deamido-NAD(+) + H2O + L-glutamine -> AMP + diphosphate + H+ + L-glutamate + NAD | cytoplasm | 6.3.5.1 | KQC43499.1 | -
r_0787: nicotinate-nucleotide diphosphorylase (carboxylating) | 2 H+ + PRPP + quinolinate -> CO2 + diphosphate + nicotinic acid D-ribonucleotide | mitochondrion | 2.4.2.19 | KQC44113.1 | -
r_0943: purine-nucleoside phosphorylase | nicotinamide ribose + phosphate -> alpha-D-ribose 1-phosphate(2-) + H+ + nicotinamide | cytoplasm | 2.4.2.1, 2.4.2.28, 3.2.2.3 | KQC44600.1 and KQC42144.1 and KQC42311.1 | -
r_0781: nicotinamidase | H2O + nicotinamide -> ammonium + nicotinate | cytoplasm | 3.5.1.19 | KQC43913.1 | -
r_0774: NAPRtase | H+ + nicotinate + PRPP -> diphosphate + nicotinic acid D-ribonucleotide | cytoplasm | 6.3.4.21 | KQC40955.1 | -
r_0950: guanosine phosphorylase | guanosine + phosphate <-> alpha-D-ribose 1-phosphate(2-) + guanine | mitochondrion | 2.4.2.1 | KQC42311.1 | -
r_0983: ribosylnicotinamide kinase | ATP + nicotinamide ribose -> ADP + H+ + NMN | cytoplasm | 2.7.1.173, 2.7.1.22 | KQC41467.1 | -
r_0783: nicotinamide-nucleotide adenylyltransferase | ATP + H+ + NMN -> diphosphate + NAD | cytoplasm | 2.7.7.1, 2.7.7.18 | KQC42409.1 or KQC43869.1 or KQC45303.1 | -

Genes: KQC44070.1, KQC44348.1, KQC41003.1, KQC43937.1, KQC40449.1, KQC42933.1, KQC44276.1, KQC40608.1, KQC41114.1, KQC41200.1, KQC44786.1, KQC44999.1, KQC45821.1, KQC43499.1, KQC40955.1, KQC43913.1, KQC42409.1, KQC43869.1, KQC45303.1, KQC44113.1, KQC44600.1, KQC42144.1, KQC42311.1, KQC41467.1, KQC45425.1